Mergem of iABA974 (mergem v1.1.0) (AzizBenA/iABA974_SoF1_GEM): Fatty Acid Metabolism
Organism: an organism or community that the file does not name
107 reactions and 8 genes.
The model file names no subsystems; reactions are grouped by the subsystem or pathway that their identifiers have in BiGG, VMH, KEGG or MetaCyc, so a group may be only a fragment of its pathway.

reaction | equation | compartment | EC | gene rule | PMID
ECOAH25: 3 hydroxyacyl CoA dehydratase  3 hydroxy  11Z  octadecenyl CoA | 3 hydroxy 11Z octadecenyl CoA <=> H2O + Trans cis octadeca 2 11 dienoyl CoA | cytosol | - | AAFOLC_21930 | -
ACOAD22f: Acyl CoA dehydrogenase  vaccenyl CoA | FAD + Vaccenyl coenzyme A <=> FADH2 + Trans cis octadeca 2 11 dienoyl CoA | cytosol | - | - | -
ECOAH26: 3 hydroxyacyl CoA dehydratase  3 hydroxy  9Z  hexadecenyl CoA | S 3 hydroxy 9Z hexadecenyl CoA <=> H2O + (E)-hexadec-2-enoyl-CoA | cytosol | - | AAFOLC_21930 | -
ACOAD23f: Acyl CoA dehydrogenase  cis hexadec 9 enoyl CoA | FAD + Hexadecenoyl-CoA (n-C16:1CoA) <=> FADH2 + (E)-hexadec-2-enoyl-CoA | cytosol | - | - | -
ECOAH27: 3 hydroxyacyl CoA dehydratase  3 hydroxy  7Z  tetradecenyl CoA | S 3 hydroxy 7Z tetradecenyl CoA <=> H2O + Trans cis tetradeca 2 7 dienoyl CoA | cytosol | - | AAFOLC_21930 | -
ECOAH28: 3 hydroxyacyl CoA dehydratase  3 hydroxy  5Z  dodedecenyl CoA | S 3 hydroxy 5Z dodedecenyl CoA <=> Trans cis dodedeca 2 5 dienoyl CoA + H2O | cytosol | - | AAFOLC_21930 | -
ECOAH31: 3 hydroxyacyl CoA dehydratase  3 hydroxy  5Z  tetradecenyl CoA | 3-hydroxy-(5Z)-dodecenoyl-CoA <=> H2O + Trans cis tetradeca 2 5 dienoyl CoA | cytosol | - | AAFOLC_21930 | -
ECOAH32: 3 hydroxyacyl CoA dehydratase  3 hydroxy  6Z  octadecenyl CoA | S 3 hydroxy 6Z octadecenyl CoA <=> H2O + Trans cis octadeca 2 6 dienoyl CoA | cytosol | - | AAFOLC_21930 | -
ACOAD29f: Acyl CoA dehydrogenase  petroselenyl CoA | FAD + Petroselenic coenzyme A <=> FADH2 + Trans cis octadeca 2 6 dienoyl CoA | cytosol | - | - | -
ECOAH33: 3 hydroxyacyl CoA dehydratase  3 hydroxy  4Z  hexadecenyl CoA | S 3 hydroxy 4Z hexadecenyl CoA <=> H2O + Trans cis hexadeca 2 4 dienoyl CoA | cytosol | - | AAFOLC_21930 | -
ACOAD30f: Acyl CoA dehydrogenase  cis hexadec 4 enoyl CoA | FAD + Cis hexadec 4 enoyl CoA <=> FADH2 + Trans cis hexadeca 2 4 dienoyl CoA | cytosol | - | - | -
ECOAH34: 3 hydroxyacyl CoA dehydratase  3 hydroxy  9Z 12Z  octadec dienyl CoA | S 3 hydroxy 9Z 12Z octadecedienyl CoA <=> H2O + Trans cis cis octadeca 2 9 12 trienoyl CoA | cytosol | - | AAFOLC_21930 | -
ACOAD31f: Acyl CoA dehydrogenase  linoleic coenzyme A | FAD + Linoleic coenzyme A <=> FADH2 + Trans cis cis octadeca 2 9 12 trienoyl CoA | cytosol | - | - | -
ECOAH35: 3 hydroxyacyl CoA dehydratase  3 hydroxy  7Z 10Z  hexadec dienyl CoA | 3-hydroxy-(7Z,10Z)-hexadecadienoyl-CoA <=> H2O + Trans cis cis hexadeca 2 7 10 trienoyl CoA | cytosol | - | AAFOLC_21930 | -
ACOAD32f: Acyl CoA dehydrogenase  cis cis hexadec 7 10 dienoyl CoA | FAD + Cis cis hexadec 7 10 dienoyl CoA <=> FADH2 + Trans cis cis hexadeca 2 7 10 trienoyl CoA | cytosol | - | - | -
ECOAH36: 3 hydroxyacyl CoA dehydratase  3 hydroxy  5Z 8Z  tetradec dienyl CoA | S 3 hydroxy 5Z 8Z tetradecedienyl CoA <=> H2O + Trans cis cis tetradec 2 5 8 trienoyl CoA | cytosol | - | AAFOLC_21930 | -
ACOAD33f: Acyl CoA dehydrogenase  cis cis tetradec 5 8 dienoyl CoA | FAD + Cis cis tetradec 5 8 dienoyl CoA <=> FADH2 + Trans cis cis tetradec 2 5 8 trienoyl CoA | cytosol | - | - | -
ECOAH37: 3 hydroxyacyl CoA dehydratase  3 hydroxy  6Z  dodedecenyl CoA | S 3 hydroxy 6Z dodedecenyl CoA <=> Trans cis dodedec 2 6 dienoyl CoA + H2O | cytosol | - | AAFOLC_21930 | -
ECOAH38: 3 hydroxyacyl CoA dehydratase  3 hydroxy  4Z  decenyl CoA | 3 Hydroxy 4Z decenoyl CoA <=> 2 trans 4 cis decadienoyl CoA + H2O | cytosol | - | AAFOLC_21930 | -
FACOAL181d11tpp: Fatty acid CoA ligase  octadecenoate transport via vectoral Co A coupling | ATP [cytosol] + CoA [cytosol] + H+ [periplasm] + Vaccenic acid [periplasm] => AMP [cytosol] + H+ [cytosol] + Diphosphate [cytosol] + Vaccenyl coenzyme A [cytosol] | several | - | AAFOLC_02280 | -
HMR_0260: Palmitoyl Coenzyme A Hydrolase | H2O + Vaccenyl coenzyme A => CoA + H+ + Vaccenic acid | cytosol | - | AAFOLC_00890 | -
FACOAL181d6t2pp: Fatty acid CoA ligase  petroselenic acid transport via vectoral Co A coupling | ATP [cytosol] + CoA [cytosol] + H+ [periplasm] + Petroselaidic acid [periplasm] => AMP [cytosol] + H+ [cytosol] + Diphosphate [cytosol] + Petroselenic coenzyme A [cytosol] | several | - | AAFOLC_02280 | -
FACOAL182t2pp: Fatty acid CoA ligase  linoleic acid transport via vectoral Co A coupling | ATP [cytosol] + CoA [cytosol] + H+ [periplasm] + Linoleic acid (all cis C18:2) n-6 [periplasm] => AMP [cytosol] + H+ [cytosol] + Linoleic coenzyme A [cytosol] + Diphosphate [cytosol] | several | - | AAFOLC_02280 | -
FACOAE1829Z12Z: Linoleoyl-CoA hydrolase (18:2(9Z,12Z)) | H2O + Linoleic coenzyme A => CoA + H+ + Linoleic acid (all cis C18:2) n-6 | cytosol | 3.1.2.2 | AAFOLC_00890 | -
FACOAL70t2pp: Fatty acid  CoA ligase  heptanoate transport via vectoral Co A coupling | ATP [cytosol] + CoA [cytosol] + H+ [periplasm] + Heptanoate [periplasm] => AMP [cytosol] + H+ [cytosol] + Heptanoyl-COA [cytosol] + Diphosphate [cytosol] | several | - | AAFOLC_02280 | -
ACOAD10f: Acyl CoA dehydrogenase  heptanoyl CoA | FAD + Heptanoyl-COA <=> FADH2 + Hep 2 enoyl CoA | cytosol | - | - | -
ECOAH14: 3 hydroxyacyl CoA dehydratase  3 hydroxyheptanoyl CoA | H2O + Hep 2 enoyl CoA <=> 3 Hydroxyheptanoyl CoA | cytosol | - | AAFOLC_21930 | -
HACD10i: 3 hydroxyacyl CoA dehydrogenase   3 oxoheptaryl CoA | 3 Hydroxyheptanoyl CoA + NAD+ => 3 oxoheptanoyl CoA + H+ + NADH | cytosol | - | AAFOLC_17940 | -
FACOAE70: Fatty acid CoA thioesterase  heptanoate | H2O + Heptanoyl-COA => CoA + H+ + Heptanoate | cytosol | - | AAFOLC_00890 | -
FACOAL_70_c: Acyl-CoA synthetase (7:0) | ATP + CoA + Heptanoate => AMP + Heptanoyl-COA + Diphosphate | cytosol | - | - | -
FACOAL90t2pp: Fatty acid  CoA ligase  nonanoic acid transport via vectoral Co A coupling | ATP [cytosol] + CoA [cytosol] + H+ [periplasm] + Nonanoate [periplasm] => AMP [cytosol] + H+ [cytosol] + Nonanoyl CoA [cytosol] + Diphosphate [cytosol] | several | - | AAFOLC_02280 | -
ACOAD11f: Acyl CoA dehydrogenase  nonanoyl CoA | FAD + Nonanoyl CoA <=> FADH2 + Nona 2 enoyl CoA | cytosol | - | - | -
ECOAH15: 3 hydroxyacyl CoA dehydratase  3 hydroxynonanoyl CoA | H2O + Nona 2 enoyl CoA <=> 3 Hydroxynonanoyl CoA | cytosol | - | AAFOLC_21930 | -
HACD11i: 3 hydroxyacyl CoA dehydrogenase  3 oxononaryl CoA | 3 Hydroxynonanoyl CoA + NAD+ => 3 Oxononanoyl CoA + H+ + NADH | cytosol | - | AAFOLC_17940 | -
FACOAE90: Fatty acid CoA thioesterase  nonanoate | H2O + Nonanoyl CoA => CoA + H+ + Nonanoate | cytosol | - | AAFOLC_00890 | -
FACOAL90i: Fatty acid  CoA ligase  nonanoic acid | ATP + CoA + Nonanoate => AMP + Nonanoyl CoA + Diphosphate | cytosol | - | - | -
FACOALP100t2pp: Fatty acid  CoA ligase  Phenyl decanoate transport via vectoral Co A coupling | ATP [cytosol] + CoA [cytosol] + H+ [periplasm] + 10 Phenyldecanoic acid [periplasm] => AMP [cytosol] + H+ [cytosol] + Phenyl Decanoyl CoA Phe C100CoA [cytosol] + Diphosphate [cytosol] | several | - | AAFOLC_02280 | -
ACOAD12f: Acyl CoA dehydrogenase  Phenyldecanoyl CoA | FAD + Phenyl Decanoyl CoA Phe C100CoA <=> FADH2 + Phenyl deca 2 enoyl CoA | cytosol | - | AAFOLC_17070 | -
ECOAH16: 3 hydroxyacyl CoA dehydratase  3 hydroxyphenyldecanoyl CoA | H2O + Phenyl deca 2 enoyl CoA <=> 3 Hydroxyphenyldecanoyl CoA | cytosol | - | AAFOLC_21930 | -
HACD12i: 3 hydroxyacyl CoA dehydrogenase  3 oxophenydecanoyl CoA | 3 Hydroxyphenyldecanoyl CoA + NAD+ => 3 Oxophenyldecanoyl CoA + H+ + NADH | cytosol | - | - | -
FACOALP50t2pp: Fatty acid  CoA ligase  Phenyl pentanoate transport via vectoral Co A coupling | ATP [cytosol] + CoA [cytosol] + H+ [periplasm] + 5 phenylvaleric acid [periplasm] => AMP [cytosol] + H+ [cytosol] + Diphosphate [cytosol] + Phenyl Pentanoyl CoA Phe C50CoA [cytosol] | several | - | AAFOLC_02280 | -
ACOAD17f: Acyl CoA dehydrogenase  Phenylpentanoyl CoA | FAD + Phenyl Pentanoyl CoA Phe C50CoA <=> FADH2 + Phenyl pent 2 enoyl CoA | cytosol | - | AAFOLC_17070 | -
ECOAH21: 3 hydroxyacyl CoA dehydratase  3 hydroxyphenylpentanoyl CoA | H2O + Phenyl pent 2 enoyl CoA <=> 3 Hydroxyphenylpentanoyl CoA | cytosol | - | AAFOLC_21930 | -
HACD17i: 3 hydroxyacyl CoA dehydrogenase  3 oxophenypentanoyl CoA | 3 Hydroxyphenylpentanoyl CoA + NAD+ => 3 Oxophenylpentanoyl CoA + H+ + NADH | cytosol | - | - | -
KAT17: Acetyl CoA C acyltransferase  3 oxophenylpentaoyl CoA | 3 Oxophenylpentanoyl CoA + CoA => Acetyl-CoA + 3 Phenyl propionyl CoA Phe C30 CoA | cytosol | - | - | -
FAS80_L: Fatty acid synthase  n C80   lumped reaction | Acetyl-CoA + 8 H+ + 3 Malonyl CoA + 6 NADPH => 3 CO2 + 4 CoA + 2 H2O + 6 NADP+ + Octanoate (n-C8:0) | cytosol | 2.3.1.85 | AAFOLC_03545 | -
FAS100: Fatty acid synthase  n C100 | 3 H+ + Malonyl CoA + 2 NADPH + Octanoate (n-C8:0) => CO2 + CoA + Decanoate (n-C10:0) + H2O + 2 NADP+ | cytosol | 2.3.1.85 | AAFOLC_03545 | -
FAS120: Fatty acid synthase  n C120 | Decanoate (n-C10:0) + 3 H+ + Malonyl CoA + 2 NADPH => CO2 + CoA + Dodecanoate (n-C12:0) + H2O + 2 NADP+ | cytosol | 2.3.1.85 | AAFOLC_03545 | -
FAS140: Fatty acid synthase  n C140 | Dodecanoate (n-C12:0) + 3 H+ + Malonyl CoA + 2 NADPH => CO2 + CoA + H2O + 2 NADP+ + Tetradecanoate (n-C14:0) | cytosol | 2.3.1.85 | AAFOLC_03545 | -
FAS160: Fatty acid synthase  n C160 | 3 H+ + Malonyl CoA + 2 NADPH + Tetradecanoate (n-C14:0) => CO2 + CoA + H2O + Hexadecanoate (n-C16:0) + 2 NADP+ | cytosol | 2.3.1.85 | AAFOLC_03545 | -
FAS180: Fatty acid synthase  n C180 | 3 H+ + Hexadecanoate (n-C16:0) + Malonyl CoA + 2 NADPH => CO2 + CoA + H2O + 2 NADP+ + Octadecanoate (n-C18:0) | cytosol | 2.3.1.85 | AAFOLC_03545 | - Closed in the default model.
FAO3: Fatty acid oxidation (octadecanoate) | ATP + 9 CoA + 8 FAD + 8 H2O + 8 NAD+ + Octadecanoate (n-C18:0) => 9 Acetyl-CoA + AMP + 8 FADH2 + 8 H+ + 8 NADH + Diphosphate | cytosol | - | - | -
FAS181: Fatty acid synthase  n C181 | 4 H+ + Hexadecanoate (n-C16:0) + Malonyl CoA + 3 NADPH + O2 => CO2 + CoA + 3 H2O + 3 NADP+ + Octadecenoate (n-C18:1) | cytosol | - | AAFOLC_03545 | -
FAS161: Fatty acid synthase  n C161 | 4 H+ + Malonyl CoA + 3 NADPH + O2 + Tetradecanoate (n-C14:0) => CO2 + CoA + 3 H2O + Hexadecenoate (n-C16:1) + 3 NADP+ | cytosol | - | AAFOLC_03545 | -
HDECH | 1-hexadecanoyl-sn-glycerol 3-phosphate + H2O <=> Glycerol 3-phosphate + 3 H+ + Hexadecenoate (n-C16:1) | cytosol | - | - | -
ACOAD19f: Acyl CoA dehydrogenase  Phenylpropionyl CoA | FAD + 3 Phenyl propionyl CoA Phe C30 CoA <=> Cinnamoyl CoA + FADH2 | cytosol | - | AAFOLC_17070 | -
CINNMCOAH: Cinnamoyl CoA Hydrolase | Cinnamoyl CoA + H2O => Trans-Cinnamate + CoA + H+ | cytosol | - | - | -
FACOALP60t2pp: Fatty acid  CoA ligase  Phenyl hexanoate transport via vectoral Co A coupling | ATP [cytosol] + CoA [cytosol] + H+ [periplasm] + 6 Phenylhexanoic acid [periplasm] => AMP [cytosol] + H+ [cytosol] + Phenyl Hexanoyl CoA Phe C160CoA [cytosol] + Diphosphate [cytosol] | several | - | AAFOLC_02280 | -
ACOAD16f: Acyl CoA dehydrogenase  Phenylhexanoyl CoA | FAD + Phenyl Hexanoyl CoA Phe C160CoA <=> FADH2 + Phenyl hexa 2 enoyl CoA | cytosol | - | AAFOLC_17070 | -
ECOAH20: 3 hydroxyacyl CoA dehydratase  3 hydroxyphenylhexanoyl CoA | H2O + Phenyl hexa 2 enoyl CoA <=> 3 Hydroxyphenylhexanoyl CoA | cytosol | - | AAFOLC_21930 | -
HACD16i: 3 hydroxyacyl CoA dehydrogenase  3 oxophenyhexanoyl CoA | 3 Hydroxyphenylhexanoyl CoA + NAD+ => 3 Oxophenylhexanoyl CoA + H+ + NADH | cytosol | - | - | -
KAT16: Acetyl CoA C acyltransferase  3 oxophenylhexanoyl CoA | 3 Oxophenylhexanoyl CoA + CoA => Acetyl-CoA + 4 Phenyl butyryl CoA Phe C4CoA | cytosol | - | - | -
ACOAD18f: Acyl CoA dehydrogenase  Phenylbutyryl CoA | FAD + 4 Phenyl butyryl CoA Phe C4CoA <=> FADH2 + 4 Phenyl but 2 enoyl CoA | cytosol | - | AAFOLC_17070 | -
ECOAH22: 3 hydroxyacyl CoA dehydratase  3 hydroxyphenylbutyryl CoA | H2O + 4 Phenyl but 2 enoyl CoA <=> 3 Hydroxyphenylbutanoyl CoA | cytosol | - | AAFOLC_21930 | -
HACD18i: 3 hydroxyacyl CoA dehydrogenase  3 oxophenybutyryl CoA | 3 Hydroxyphenylbutanoyl CoA + NAD+ => 3 Oxophenylbutanoyl CoA + H+ + NADH | cytosol | - | - | -
FACOALP70t2pp: Fatty acid  CoA ligase  Phenyl heptanoate transport via vectoral Co A coupling | ATP [cytosol] + CoA [cytosol] + H+ [periplasm] + 7 Phenylheptanoic acid [periplasm] => AMP [cytosol] + H+ [cytosol] + Phenyl Heptanoyl CoA Phe C70CoA [cytosol] + Diphosphate [cytosol] | several | - | AAFOLC_02280 | -
ACOAD15f: Acyl CoA dehydrogenase  Phenylheptanoyl CoA | FAD + Phenyl Heptanoyl CoA Phe C70CoA <=> FADH2 + Phenyl hepta 2 enoyl CoA | cytosol | - | AAFOLC_17070 | -
ECOAH19: 3 hydroxyacyl CoA dehydratase  3 hydroxyphenylheptanoyl CoA | H2O + Phenyl hepta 2 enoyl CoA <=> 3 Hydroxyphenylheptanoyl CoA | cytosol | - | AAFOLC_21930 | -
HACD15i: 3 hydroxyacyl CoA dehydrogenase  3 oxophenyheptanoyl CoA | 3 Hydroxyphenylheptanoyl CoA + NAD+ => 3 Oxophenylheptanoyl CoA + H+ + NADH | cytosol | - | - | -
FACOALP80t2pp: Fatty acid  CoA ligase  Phenyl octanoate transport via vectoral Co A coupling | ATP [cytosol] + CoA [cytosol] + H+ [periplasm] + 8 Phenyloctanoic acid [periplasm] => AMP [cytosol] + H+ [cytosol] + Phenyl Octanoyl CoA Phe C80CoA [cytosol] + Diphosphate [cytosol] | several | - | AAFOLC_02280 | -
ACOAD14f: Acyl CoA dehydrogenase  Phenyloctanoyl CoA | FAD + Phenyl Octanoyl CoA Phe C80CoA <=> FADH2 + Phenyl octa 2 enoyl CoA | cytosol | - | AAFOLC_17070 | -
ECOAH18: 3 hydroxyacyl CoA dehydratase  3 hydroxyphenyloctanoyl CoA | H2O + Phenyl octa 2 enoyl CoA <=> 3 Hydroxyphenyloctanoyl CoA | cytosol | - | AAFOLC_21930 | -
HACD14i: 3 hydroxyacyl CoA dehydrogenase  3 oxophenyoctanoyl CoA | 3 Hydroxyphenyloctanoyl CoA + NAD+ => 3 Oxophenyloctanoyl CoA + H+ + NADH | cytosol | - | - | -
FACOALP90t2pp: Fatty acid  CoA ligase  Phenyl nonanoate transport via vectoral Co A coupling | ATP [cytosol] + CoA [cytosol] + H+ [periplasm] + 9 Phenylnonanoic acid [periplasm] => AMP [cytosol] + H+ [cytosol] + Phenyl nonanoyl CoA Phe C90CoA [cytosol] + Diphosphate [cytosol] | several | - | AAFOLC_02280 | -
ACOAD13f: Acyl CoA dehydrogenase  Phenylnonanoyl CoA | FAD + Phenyl nonanoyl CoA Phe C90CoA <=> FADH2 + Phenyl nona 2 enoyl CoA | cytosol | - | AAFOLC_17070 | -
ECOAH17: 3 hydroxyacyl CoA dehydratase  3 hydroxyphenylnonanoyl CoA | H2O + Phenyl nona 2 enoyl CoA <=> 3 Hydroxyphenylnonanoyl CoA | cytosol | - | AAFOLC_21930 | -
HACD13i: 3 hydroxyacyl CoA dehydrogenase  3 oxophenynonanoyl CoA | 3 Hydroxyphenylnonanoyl CoA + NAD+ => 3 Oxophenylnonanoyl CoA + H+ + NADH | cytosol | - | - | -
FACOALT60t2pp: Fatty acid  CoA ligase  6 acetylthiohexanoate transport via vectoral Co A coupling | 6 acetylthiohexanoic acid [periplasm] + ATP [cytosol] + CoA [cytosol] + H+ [periplasm] => 6 Acetylthiohexanoyl CoA [cytosol] + AMP [cytosol] + H+ [cytosol] + Diphosphate [cytosol] | several | - | AAFOLC_02280 | -
ACOAD20f: Acyl CoA dehydrogenase  6 acetylthiohexanoyl CoA | 6 Acetylthiohexanoyl CoA + FAD <=> 6 acetylthiohex 2 enoyl CoA + FADH2 | cytosol | - | - | -
ECOAH23: 3 hydroxyacyl CoA dehydratase  3 hydroxy 6 acetylthiohexanoyl CoA | 6 acetylthiohex 2 enoyl CoA + H2O <=> 3 Hydroxy 6 acetylthiohexanoyl CoA | cytosol | - | AAFOLC_21930 | -
HACD19i: 3 hydroxyacyl CoA dehydrogenase  3 oxo 6acetylthiohexanoyl CoA | 3 Hydroxy 6 acetylthiohexanoyl CoA + NAD+ => 3 Oxo 6 acetylthiohexanoyl CoA + H+ + NADH | cytosol | - | AAFOLC_17940 | -
KAT19: Acetyl CoA C acyltransferase  3 oxo 6 acetylthiohexanoyl CoA | 3 Oxo 6 acetylthiohexanoyl CoA + CoA => 4 Acetylthiobutanoyl CoA + Acetyl-CoA | cytosol | - | - | -
ACOAD21f: Acyl CoA dehydrogenase  4 acetylthiobutanoyl CoA | 4 Acetylthiobutanoyl CoA + FAD <=> 4 acetylthiobut 2 enoyl CoA + FADH2 | cytosol | - | - | -
ECOAH24: 3 hydroxyacyl CoA dehydratase  3 hydroxy 4 acetylthiobutanoyl CoA | 4 acetylthiobut 2 enoyl CoA + H2O <=> 3 Hydroxy 4 acetylthiobutanyl CoA | cytosol | - | AAFOLC_21930 | -
HACD20i: 3 hydroxyacyl CoA dehydrogenase  3 oxo  11Z  octadecenyl CoA | 3 hydroxy 11Z octadecenyl CoA + NAD+ => 3 oxo 11Z octadecenyl CoA + H+ + NADH | cytosol | - | AAFOLC_17940 | -
KAT20: Acetyl CoA C acyltransferase  cis hexadec 9 enoyl CoA | 3 oxo 11Z octadecenyl CoA + CoA => Acetyl-CoA + Hexadecenoyl-CoA (n-C16:1CoA) | cytosol | - | - | -
HACD21i: 3 hydroxyacyl CoA dehydrogenase  3 oxo  9Z  hexadecenyl CoA | S 3 hydroxy 9Z hexadecenyl CoA + NAD+ => 3 oxo 9Z hexadecenyl CoA + H+ + NADH | cytosol | - | AAFOLC_17940 | -
KAT21: Acetyl CoA C acyltransferase  cis tetradec 7 enoyl CoA | 3 oxo 9Z hexadecenyl CoA + CoA => Acetyl-CoA + Tetradecenoyl-CoA (n-C14:1CoA) | cytosol | - | - | -
HACD22i: 3 hydroxyacyl CoA dehydrogenase  3 oxo  7Z  tetradecenyl CoA | S 3 hydroxy 7Z tetradecenyl CoA + NAD+ => 3 oxo 7Z tetradecenyl CoA + H+ + NADH | cytosol | - | AAFOLC_17940 | -
HACD23i: 3 hydroxyacyl CoA dehydrogenase  3 oxo  5Z  dodedecenyl CoA | S 3 hydroxy 5Z dodedecenyl CoA + NAD+ => 3 oxo 5Z dodedecenyl CoA + H+ + NADH | cytosol | - | AAFOLC_17940 | -
HACD26i: 3 hydroxyacyl CoA dehydrogenase  3 oxo  5Z  tetradecenyl CoA | 3-hydroxy-(5Z)-dodecenoyl-CoA + NAD+ => 3 oxo 5Z tetradecenyl CoA + H+ + NADH | cytosol | - | AAFOLC_17940 | -
HACD27i: 3 hydroxyacyl CoA dehydrogenase  3 oxo  6Z  octadecenyl CoA | S 3 hydroxy 6Z octadecenyl CoA + NAD+ => 3 oxo 6Z octadecenyl CoA + H+ + NADH | cytosol | - | AAFOLC_17940 | -
KAT27: Acetyl CoA C acyltransferase  cis hexadec 4 enoyl CoA | 3 oxo 6Z octadecenyl CoA + CoA => Acetyl-CoA + Cis hexadec 4 enoyl CoA | cytosol | - | - | -
HACD28i: 3 hydroxyacyl CoA dehydrogenase  3 oxo  4Z  hexadecenyl CoA | S 3 hydroxy 4Z hexadecenyl CoA + NAD+ => 3 oxo 4Z hexadecenyl CoA + H+ + NADH | cytosol | - | AAFOLC_17940 | -
KAT28: Acetyl CoA C acyltransferase  cis tetradec 2 enoyl CoA | 3 oxo 4Z hexadecenyl CoA + CoA => Acetyl-CoA + Cis tetradec 2 enoyl CoATetradecenoyl CoA n C141 2Z CoA | cytosol | - | - | -
CTI1: Cis trans enoyl CoA isomerase  cis tetradec 2 enoyl CoA | Cis tetradec 2 enoyl CoATetradecenoyl CoA n C141 2Z CoA <=> Trans-Tetradec-2-enoyl-CoA | cytosol | - | - | -
HACD29i: 3 hydroxyacyl CoA dehydrogenase  3 oxo  9Z 12Z  octadec dienyl CoA | S 3 hydroxy 9Z 12Z octadecedienyl CoA + NAD+ => 3 oxo 9Z 12Z octadec dienyl CoA + H+ + NADH | cytosol | - | AAFOLC_17940 | -
KAT29: Acetyl CoA C acyltransferase  cis cis hexadec 7 10 dienoyl CoA | 3 oxo 9Z 12Z octadec dienyl CoA + CoA => Acetyl-CoA + Cis cis hexadec 7 10 dienoyl CoA | cytosol | - | - | -
HACD30i: 3 hydroxyacyl CoA dehydrogenase  3 oxo  7Z 10Z  hexadec dienyl CoA | 3-hydroxy-(7Z,10Z)-hexadecadienoyl-CoA + NAD+ => 3-oxo-(7Z,10Z)-hexadecadienoyl-CoA + H+ + NADH | cytosol | - | AAFOLC_17940 | -
KAT30: Acetyl CoA C acyltransferase  cis cis tetradec 5 8 dienoyl CoA | 3-oxo-(7Z,10Z)-hexadecadienoyl-CoA + CoA => Acetyl-CoA + Cis cis tetradec 5 8 dienoyl CoA | cytosol | - | - | -
HACD31i: 3 hydroxyacyl CoA dehydrogenase  3 oxo  5Z 8Z  tetradec dienyl CoA | S 3 hydroxy 5Z 8Z tetradecedienyl CoA + NAD+ => 3 oxo 5Z 8Z tetradec dienyl CoA + H+ + NADH | cytosol | - | AAFOLC_17940 | -
HACD32i: 3 hydroxyacyl CoA dehydrogenase  3 oxo  6Z  dodedecenyl CoA | S 3 hydroxy 6Z dodedecenyl CoA + NAD+ => 3 oxo 6Z dodedecenyl CoA + H+ + NADH | cytosol | - | AAFOLC_17940 | -
HACD33i: 3 hydroxyacyl CoA dehydrogenase  3 oxo  4Z  decenyl CoA | 3 Hydroxy 4Z decenoyl CoA + NAD+ => 3 oxo 4Z decenoyl CoA + H+ + NADH | cytosol | - | AAFOLC_17940 | -
MCD: Malonyl-CoA Decarboxylase cytoplasmic | H+ + Malonyl CoA => Acetyl-CoA + CO2 | cytosol | 4.1.1.9 | AAFOLC_07955 or AAFOLC_11640 | -
PLIPA1E160 | H2O + Phosphatidylethanolamine (dihexadecanoyl, n-C16:0) => 2-Acyl-sn-glycero-3-phosphoethanolamine (n-C16:0) + H+ + Hexadecanoate (n-C16:0) | cytosol | 3.1.1.32 | - | -
FACOAE50: Fatty acid CoA thioesterase  pentanoate | H2O + Pentanoyl-CoA => CoA + H+ + Pentanoate | cytosol | - | AAFOLC_00890 | -
FACOAL50i: Fatty acid  CoA ligase  pentanoate | ATP + CoA + Pentanoate => AMP + Diphosphate + Pentanoyl-CoA | cytosol | - | - | -